KBase model GCF_001281465.1, a genome-scale metabolic model of Cupriavidus gilardii CR3: subsystems with one or two reactions
The model file names no subsystems; reactions are grouped by the subsystem or pathway that their identifiers have in BiGG, VMH, KEGG or MetaCyc, so a group may be only a fragment of its pathway.

- H2O + Isochorismate => Pyruvate + 2,3-Dihydroxy-2,3-dihydrobenzoate in the cytosol. Isochorismate pyruvate-hydrolase (EC 3.3.2.1), encoded by CR3_RS01845.
Subsystem: Biosynthesis of siderophore group nonribosomal peptides

- H2O + ATP + GTP + Sulfate <=> Phosphate + PPi + GDP + H+ + APS in the cytosol. Sulfate adenyltransferase, encoded by CR3_RS11695 and CR3_RS11690.
Subsystem: Cysteine Metabolism

- D-Arabinose5-phosphate <=> D-Ribulose5-phosphate in the cytosol. D-arabinose-5-phosphate aldose-ketose-isomerase (EC 5.3.1.13), encoded by CR3_RS01720 and CR3_RS10950.
Subsystem: superpathway of (Kdo)2-lipid A biosynthesis

- H2O + PPi => 2 Phosphate + H+ in the cytosol. diphosphate phosphohydrolase (EC 3.6.1.1), encoded by CR3_RS10670.
Subsystem: (aminomethyl)phosphonate degradation

- 2,4-Dihydroxyhept-2-enedioate => Pyruvate + 4-Oxobutanoate in the cytosol. rxn01203 (EC 4.1.2.-), encoded by CR3_RS19300.
- 5-Carboxymethyl-2-hydroxymuconate <=> 5-Carboxy-2-oxohept-3-enedioate in the cytosol. 5-Carboxymethyl-2-hydroxymuconate delta2,delta4-2-oxo,delta3-isomerase (EC 5.3.3.10), encoded by CR3_RS19040.
Subsystem: Tyrosine metabolism

- 3 H+ + kdo2-lipid a + ADP-L-glycero-D-manno-heptose <=> ADP + heptosyl-kdo2-lipidA in the cytosol. heptosyltransferase I (LPS core synthesis) (EC 2.4.-.-), encoded by CR3_RS02810.
- ADP-L-glycero-D-manno-heptose + heptosyl-kdo2-lipidA <=> ADP + heptosyl-heptosyl-kdo2-lipidA in the cytosol. heptosyltransferase II (LPS core synthesis) (EC 2.-.-.-), encoded by CR3_RS11390 and CR3_RS18325.
Subsystem: Lipid A-core biosynthesis (E. coli K-12)

- NADH + O2 + 2 H+ + 1-Hydroxy-2-naphthoate => H2O + NAD + CO2 + 1,2-Naphthalenediol in the cytosol. 1-hydroxy-2-naphthoate,NADH:oxygen oxidoreductase (2-hydroxylating, decarboxylating) (EC 1.14.13.1, 1.14.13.135), encoded by CR3_RS16120.
Subsystem: Polycyclic aromatic hydrocarbon degradation

- H2O [cytosol] => H2O [extracellular space]. H2Ot5, no gene assigned.
- L-Lysine [cytosol] + H+ [extracellular space] <=> L-Lysine [extracellular space] + H+ [cytosol]. L-lysine transport out via proton antiport reversible, encoded by CR3_RS03535 and CR3_RS12755 and CR3_RS10310.
Subsystem: Transport, Vacuolar

- H2O + Inositol 1-phosphate => Phosphate + L-Inositol in the cytosol. 1D-myo-Inositol 1-phosphate phosphohydrolase (EC 3.1.3.25), encoded by CR3_RS05305.
- H2O + Inositol 4-phosphate => Phosphate + L-Inositol in the cytosol. 1D-myo-Inositol 4-phosphate phosphohydrolase (EC 3.1.3.25), encoded by CR3_RS05305.
Subsystem: Inositol phosphate metabolism

- H2O + D-fructose-1,6-bisphosphate => Phosphate + D-fructose-6-phosphate in the cytosol. D-Fructose-1,6-bisphosphate 1-phosphohydrolase (EC 3.1.3.11), encoded by CR3_RS04325.
- D-fructose-1,6-bisphosphate <=> Glycerone-phosphate + Glyceraldehyde3-phosphate in the cytosol. D-fructose-1,6-bisphosphate D-glyceraldehyde-3-phosphate-lyase (glycerone-phosphate-forming) (EC 4.1.2.13), encoded by CR3_RS11335.
Subsystem: Methane metabolism

- L-Glutamate + L-3-Cyanoalanine <=> H2O + gamma-Glutamyl-beta-cyanoalanine in the cytosol. (5-Glutamyl)-peptide:amino-acid 5-glutamyltransferase (EC 2.3.2.2), encoded by CR3_RS21690 and CR3_RS22495 and CR3_RS21505 and CR3_RS16815 and CR3_RS03245.
Subsystem: Cyanoamino acid metabolism

- NADH + FMN + 2 H+ => NAD + FMNH2 in the cytosol. FMNH2:NAD+ oxidoreductase (EC 1.5.1.-, 1.5.1.29, 1.5.1.39), encoded by CR3_RS21265.
Subsystem: Butirosin and neomycin biosynthesis

- Muconolactone <=> H+ + cis,cis-Muconate in the cytosol. 2,5-Dihydro-5-oxofuran-2-acetate lyase (decyclizing) (EC 5.5.1.1), encoded by CR3_RS17530.
- Muconolactone <=> 3-oxoadipate-enol-lactone in the cytosol. 5-oxo-2,5-dihydrofuran-2-acetate delta3-delat2-isomerase (EC 5.3.3.4), encoded by CR3_RS19400.
Subsystem: catechol degradation to beta-ketoadipate

- Isopentenyldiphosphate + all-trans-Hexaprenyl diphosphate => PPi + H+ + all-trans-Heptaprenyl diphosphate in the cytosol. trans-hexaprenyltranstransferase (EC 2.5.1.-, 2.5.1.30), encoded by CR3_RS12805.
Subsystem: Teichoic acid biosynthesis

- Glycerol-3-phosphate + strcoa => CoA + 1-octadecanoyl-sn-glycerol 3-phosphate in the cytosol. acyl-CoA:sn-glycerol-3-phosphate 1-O-acyltransferase (EC 2.3.1.15), encoded by CR3_RS11220 and CR3_RS09995.
Subsystem: superpathway of phospholipid biosynthesis I (bacteria)

- Sedoheptulose 1,7-bisphosphate <=> Glycerone-phosphate + D-Erythrose4-phosphate in the cytosol. Sedoheptulose 1,7-bisphosphate D-glyceraldehyde-3-phosphate-lyase (EC 4.1.2.-, 4.1.2.13), encoded by CR3_RS11335.
- D-fructose-6-phosphate + Glyceraldehyde3-phosphate <=> D-Xylulose5-phosphate + D-Erythrose4-phosphate in the cytosol. D-Fructose 6-phosphate:D-glyceraldehyde-3-phosphate glycolaldehyde transferase (EC 2.2.1.1), encoded by CR3_RS12490.
Subsystem: Carbon fixation in photosynthetic organisms

- ATP + NH3 + Undecaprenyl-diphospho-N-acetylmuramoyl-(N-acetylglucosamine)-L-alanyl-D-glutamyl-L-lysyl-D-alanyl-D-alanine => ADP + Phosphate + H+ + Undecaprenyl-diphospho-N-acetylmuramoyl-(N-acetylglucosamine)-L-alanyl-D-glutaminyl-L-lysyl-D-alanyl-D-alanine in the cytosol. Undecaprenyl-diphospho-N-acetylmuramoyl-(N-acetylglucosamine)- (EC 6.3.1.2), encoded by CR3_RS09000.
Subsystem: Peptidoglycan Metabolism

- 2 H+ + 2 O2- => O2 + H2O2 in the cytosol. Superoxide:superoxide oxidoreductase (EC 1.15.1.1), encoded by CR3_RS11110.
Subsystem: superoxide radicals degradation

- H2O + GTP => Formate + H+ + 7,8-Dihydroneopterin 3'-triphosphate in the cytosol. GTP 7,8-8,9-dihydrolase (EC 3.5.4.16), encoded by CR3_RS16035 or CR3_RS10515.
- 1-4-Dihydroxy-2-naphthoate + Farnesylfarnesylgeraniol => CO2 + PPi + 2-Demethylmenaquinol 8 in the cytosol. 1,4-dihydroxy-2-naphthoate octaprenyltransferase (EC 2.5.1.74), no gene assigned.
Subsystem: superpathway of chorismate metabolism

- UDP-glucose <=> UDP-galactose in the cytosol. UDPglucose 4-epimerase (EC 5.1.3.2), encoded by CR3_RS23915 and CR3_RS03220 and CR3_RS02755 and CR3_RS15875.
Subsystem: Galactose metabolism

- Fumarate + Menaquinol 8 <=> Succinate + Menaquinone 8 in the cytosol. fumarate reductase (EC 1.3.99.1), encoded by CR3_RS10225 or (CR3_RS10235 and CR3_RS10230) or (CR3_RS10220 and CR3_RS10225).
- Fumarate + 2-Demethylmenaquinol 8 <=> Succinate + 2-Demethylmenaquinone 8 in the cytosol. fumarate reductase (EC 1.3.99.1), encoded by CR3_RS10225 or (CR3_RS10235 and CR3_RS10230) or (CR3_RS10220 and CR3_RS10225).
Subsystem: Citric Acid Cycle

- NADH + O2 + 2 H+ + SALC => H2O + NAD + CO2 + Catechol in the cytosol. salicylate,NADH:oxygen oxidoreductase (1-hydroxylating, decarboxylating) (EC 1.14.13.1), encoded by CR3_RS16120.
Subsystem: Dioxin degradation

- NADH [cytosol] + 4.5 H+ [cytosol] + Ubiquinone-8 [cytosol] <=> NAD [cytosol] + 3.5 H+ [extracellular space] + Ubiquinol-8 [cytosol]. NADH dehydrogenase (ubiquinone-8 & 3.5 protons) (EC 1.6.5.3), encoded by CR3_RS04600 and CR3_RS04620 and CR3_RS04650 and CR3_RS04635 and CR3_RS04590 and CR3_RS04605 and CR3_RS04610 and CR3_RS04655 and CR3_RS04630 and CR3_RS04625 and CR3_RS04645 and CR3_RS04640 and CR3_RS04615.
Subsystem: Oxidoreduction of electron transfer metabolites

- Isopentenyldiphosphate + Farnesyldiphosphate => PPi + H+ + trans,trans,cis-Geranylgeranyl diphosphate in the cytosol. Farnesyl diphosphate:Isopentenyl diphosphate farnesyl cistransferase (EC 2.5.1.-), encoded by CR3_RS06235.
Subsystem: rubber biosynthesis

- H2O + FAD + H+ + D-Alanine <=> NH3 + Pyruvate + FADH2 in the cytosol. D-Amino acid dehydrogenase (EC 1.4.99.1), encoded by CR3_RS03380 and CR3_RS19745 and CR3_RS03825 and CR3_RS24535 and CR3_RS08165 and CR3_RS09750.
Subsystem: Alanine and Aspartate Metabolism

- ADP [cytosol] + Phosphate [cytosol] + 4 H+ [extracellular space] <=> H2O [cytosol] + ATP [cytosol] + 3 H+ [cytosol]. F(1)-ATPase (EC 3.6.3.14, 7.1.2.2), encoded by CR3_RS15010 and CR3_RS15005 and CR3_RS15025 and CR3_RS15015 and CR3_RS15020.
Subsystem: ATP biosynthesis

- S-Adenosyl-L-methionine + UroporphyrinogenIII <=> S-Adenosyl-homocysteine + H+ + Precorrin 1 in the cytosol. S-adenosyl-L-methionine:uroporphyrinogen-III C-methyltransferase (EC 2.1.1.107), encoded by CR3_RS11685.
- S-Adenosyl-L-methionine + Precorrin 1 <=> S-Adenosyl-homocysteine + Precorrin 2 in the cytosol. S-adenosyl-L-methionine:precorrin-1 C-methyltransferase (EC 2.1.1.107), encoded by CR3_RS11685.
Subsystem: adenosylcobalamin biosynthesis II (aerobic)

- NADH + H+ + Ubiquinone-8 => NAD + Ubiquinol-8 in the cytosol. dihydronicotinamide adenine dinucleotide-coenzyme Q reductase (EC 1.6.5.2, 1.6.5.3, 1.6.5.9), encoded by CR3_RS07715 and CR3_RS10570 and CR3_RS21490.
- Succinate + Ubiquinone-8 <=> Fumarate + Ubiquinol-8 in the cytosol. fumarate reductase complex (i.e. FRD, involved in anaerobic respiration, repressed in aerobic respiration) (EC 1.3.5.1, 1.3.99.1), encoded by CR3_RS10225 or (CR3_RS10235 and CR3_RS10230) or (CR3_RS10220 and CR3_RS10225).
Subsystem: aerobic respiration I (cytochrome c)

- NAD + CoA + ACTN <=> NADH + Acetyl-CoA + H+ + Acetaldehyde in the cytosol. acetyl-CoA:acetoin O-acetyltransferase (EC 2.3.1.190), encoded by CR3_RS16615 and CR3_RS16610.
Subsystem: acetoin degradation

- Isopentenyldiphosphate + Geranylgeranyl diphosphate => PPi + H+ + pendp in the cytosol. geranylgeranyl-diphosphate:isopentenyl-diphosphate transtransferase (EC 2.5.1.81), encoded by CR3_RS12805.
Subsystem: ophiobolin F biosynthesis

- O2 + L-Tryptophan => N-Formylkynurenine in the cytosol. L-tryptophan:oxygen 2,3-oxidoreductase (decyclizing) (EC 1.13.11.11, 1.13.11.52), encoded by CR3_RS03070.
- H2O + N-Formylkynurenine <=> Formate + H+ + L-Kynurenine in the cytosol. N-Formyl-L-kynurenine amidohydrolase (EC 3.5.1.9), encoded by CR3_RS03080.
Subsystem: Tryptophan metabolism

- UDP-N-acetylglucosamine + Undecaprenylphosphate <=> UMP + Undecaprenyl diphospho N-acetyl-glucosamine in the cytosol. UDP-N-acetyl-D-glucosamine:undecaprenyl-phosphate N-acetyl-D-glucosamine phosphotransferase (EC 2.7.8.33), encoded by CR3_RS02760.
Subsystem: enterobacterial common antigen biosynthesis

- Isopentenyldiphosphate + pendp => PPi + H+ + all-trans-Hexaprenyl diphosphate in the cytosol. PPTT (EC 2.5.1.-, 2.5.1.33), encoded by CR3_RS12805.
Subsystem: Quinone Biosynthesis

- Pyruvate + Ciliatine <=> L-Alanine + Phosphonoacetaldehyde in the cytosol. (2-Aminoethyl)phosphonate:pyruvate aminotransferase (EC 2.6.1.37), encoded by CR3_RS22300.
Subsystem: Phosphonate and phosphinate metabolism

- ATP + CoA + ocdca => PPi + AMP + H+ + strcoa in the cytosol. acyl-coenzyme A ligase (EC 6.2.1.3), encoded by CR3_RS13975 and CR3_RS17620 and CR3_RS17730 and CR3_RS12980 and CR3_RS17735 and CR3_RS18115 and CR3_RS20985 and CR3_RS17740 and CR3_RS03170 and CR3_RS00105 and CR3_RS17725 and CR3_RS01245 and CR3_RS18990 and CR3_RS13355 and CR3_RS02360 and CR3_RS19065 and CR3_RS21400.
- ATP + CoA + Myristic acid => PPi + AMP + H+ + Myristoyl-CoA in the cytosol. acyl-coenzyme A ligase (EC 6.2.1.3), encoded by CR3_RS13975 and CR3_RS17620 and CR3_RS17730 and CR3_RS12980 and CR3_RS17735 and CR3_RS18115 and CR3_RS20985 and CR3_RS17740 and CR3_RS18990 and CR3_RS00105 and CR3_RS17725 and CR3_RS02360 and CR3_RS01245 and CR3_RS13355 and CR3_RS03170 and CR3_RS19065 and CR3_RS21400.
Subsystem: long-chain fatty acid activation

- O2 + 2-Oxoglutarate + Taurine => CO2 + Succinate + Sulfite + Aminoacetaldehyde in the cytosol. Taurine, 2-oxoglutarate:O2 oxidoreductase (sulfite-forming) (EC 1.14.11.17), encoded by CR3_RS19975.
Subsystem: Taurine and hypotaurine metabolism

- ATP + CO2 + 7-8-Diaminononanoate => ADP + Phosphate + 3 H+ + Dethiobiotin in the cytosol. 7,8-Diaminononanoate:carbon-dioxide cyclo-ligase (EC 6.3.3.3), encoded by CR3_RS00530.
- L-Alanine + H+ + Pimeloyl-CoA => CoA + CO2 + 8-Amino-7-oxononanoate in the cytosol. 6-Carboxyhexanoyl-CoA:L-alanine C-carboxyhexanoyltransferase (decarboxylating) (EC 2.3.1.47), encoded by CR3_RS08395.
Subsystem: Biotin metabolism

- FADH2 + Methacrylyl-CoA => FAD + H+ + Isobutyryl-CoA in the cytosol. isobutyryl-CoA dehydrogenase (EC 1.3.8.-), encoded by CR3_RS15660.
Subsystem: L-valine degradation I

- NAD + 3-Hydroxyisobutyrate <=> NADH + H+ + 3-Oxo-2-methylpropanoate in the cytosol. 3-Hydroxy-2-methylpropanoate:NAD+ oxidoreductase (EC 1.1.1.31), encoded by CR3_RS07960 and CR3_RS11155 and CR3_RS17685 and CR3_RS02070 and CR3_RS04810.
- NAD + 2-Isopropylmalate => NADH + CO2 + 4MOP in the cytosol. 3-isopropylmalate dehydrogenase, no gene assigned.
Subsystem: Valine, leucine, and isoleucine metabolism

- Fumarate + FADH2 => FAD + Succinate + H+ in the cytosol. Succinate:(acceptor) oxidoreductase (EC 1.3.99.1), encoded by CR3_RS10235 or CR3_RS10230 or (CR3_RS10220 and CR3_RS10225).
Subsystem: Carbon fixation pathways in prokaryotes

- NAD + CoA + 2-Oxoglutarate <=> NADH + CO2 + Succinyl-CoA in the cytosol. 2-Oxoglutarate dehydrogenase complex (EC 1.2.1.M9, 1.2.4.2, 1.8.1.4), encoded by CR3_RS08915 or CR3_RS08905.
Subsystem: superpathway of cytosolic glycolysis (plants), pyruvate dehydrogenase and TCA cycle

- H+ [extracellular space] + K+ [cytosol] <=> H+ [cytosol] + K+ [extracellular space]. potassium transport out via proton antiport (EC 2.A.37.-.-), encoded by CR3_RS03465 or CR3_RS03470.
Subsystem: Channel-type facilitator

- H+ + Tartrate => CO2 + Glycerate in the cytosol. (R,R)-tartrate carboxy-lyase (D-glycerate-forming) (EC 4.1.1.73), encoded by CR3_RS02155.
Subsystem: Carbohydrates and related molecules

- UDP-glucose + D-glucose-6-phosphate <=> UDP + Trehalose 6-phosphate in the cytosol. UDPglucose:D-glucose-6-phosphate 1-alpha-D-glucosyltransferase (EC 2.4.1.15), encoded by CR3_RS01905.
Subsystem: trehalose biosynthesis I

- AMP + Triphosphate <=> ADP + PPi in the cytosol. adenylate kinase (Inorganic triphosphate), encoded by CR3_RS11145.
Subsystem: Nucleotide Metabolism

- H2O + 4-Nitrophenyl phosphate => Phosphate + PNP in the cytosol. 4-Nitrophenyl phosphate phosphohydrolase (EC 3.1.3.1, 3.1.3.2, 3.1.3.41), encoded by CR3_RS19735.
Subsystem: Aminobenzoate degradation

- K+ [extracellular space] <=> K+ [cytosol]. Potassium uptake (EC 1.A.1.-.-), encoded by CR3_RS24250 and CR3_RS11990 and CR3_RS06735 and CR3_RS05375.
Subsystem: Transport, Outer Membrane Porin

- S-Adenosyl-L-methionine + trans-Aconitate <=> S-Adenosyl-homocysteine + (E)-3-(Methoxycarbonyl)pent-2-enedioate in the cytosol. S-adenosyl-L-methionine:(E)-prop-1-ene-1,2,3-tricarboxylate 2'-O-methyltransferase (EC 2.1.1.144), encoded by CR3_RS02245.
Subsystem: Alternate Carbon

- ATP + Formate + GAR => ADP + Phosphate + H+ + N-Formyl-GAR in the cytosol. glycinamide ribonucleotide transformylase (EC 2.1.2.-), encoded by CR3_RS22490.
Subsystem: superpathway of purine nucleotides de novo biosynthesis II

- NADP + D-glucose-6-phosphate <=> NADPH + H+ + 6-phospho-D-glucono-1-5-lactone in the cytosol. D-glucose-6-phosphate:NADP+ 1-oxidoreductase (EC 1.1.1.363, 1.1.1.49), encoded by CR3_RS24565.
Subsystem: pentose phosphate pathway (oxidative branch) I

- ATP + CoA + Propionate <=> PPi + AMP + H+ + Propionyl-CoA in the cytosol. Propanoate:CoA ligase (AMP-forming) (EC 6.2.1.1, 6.2.1.17), encoded by CR3_RS09540.
Subsystem: beta-alanine biosynthesis II

- ATP + CoA + octadecenoate => PPi + AMP + Octadecenoyl-CoA in the cytosol. fatty-acid--CoA ligase (octadecenoate), encoded by CR3_RS13975 and CR3_RS17620 and CR3_RS17730 and CR3_RS12980 and CR3_RS17735 and CR3_RS18115 and CR3_RS20985 and CR3_RS18990 and CR3_RS03170 and CR3_RS02360 and CR3_RS17725 and CR3_RS01245 and CR3_RS17740 and CR3_RS13355 and CR3_RS00105 and CR3_RS19065 and CR3_RS21400.
Subsystem: Fatty acid activation

- 12 NADPH + Acetyl-CoA + 17 H+ + 6 Malonyl-CoA => 5 H2O + 12 NADP + 7 CoA + 6 CO2 + Myristic acid in the cytosol. b-ketoacyl synthetase (n-C14:0), no gene assigned.
Subsystem: Lipids

- Pyruvate + L-Aspartate4-semialdehyde => 2 H2O + H+ + Dihydrodipicolinate in the cytosol. L-Aspartate-4-semialdehyde hydro-lyase (adding pyruvate and cyclizing) (EC 4.2.1.52), no gene assigned.
Subsystem: L-lysine biosynthesis I

- 15 NADPH + Acetyl-CoA + 22 H+ + 8 Malonyl-CoA => 7 H2O + 15 NADP + 9 CoA + 8 CO2 + octadecenoate in the cytosol. b-ketoacyl synthetase (n-C18:1), no gene assigned.
Subsystem: Fatty acid synthesis

- NADPH + NH3 + 2 H+ + tetrahydrodipicolinate => NADP + meso-2,6-Diaminopimelate in the cytosol. diaminopimelate dehydrogenase, no gene assigned.
Subsystem: Threonine and Lysine Metabolism